AGORA2 Salmonella enterica subsp enterica serovar Agona str 02 O 05: Glycine, serine, alanine, and threonine metabolism
Organism: Salmonella enterica subsp enterica serovar Agona str 02 O 05
20 reactions and 35 genes.

- L-aspartate + ATP -> 4-Phospho-L-aspartate + ADP in the cytosol. aspartate kinase, irreversible, encoded by 1265665.3.1113.peg or 1265665.3.1289.peg or 1265665.3.4159.peg.
- L-Aspartate 4-semialdehyde + NADP+ + phosphate <-> 4-Phospho-L-aspartate + H+ + NADPH in the cytosol. aspartate-semialdehyde dehydrogenase (EC 1.2.1.11), encoded by 1265665.3.145_2.peg. MetaNetX MNXR832.
- Choline sulfate + H2O -> Choline + H+ + sulfate in the cytosol. Choline sulfate sulfohydrolase (EC 3.1.6.6), encoded by SA02_RS15090. MetaNetX MNXR1156.
- Choline + NAD+ -> betaine aldehyde + H+ + NADH in the cytosol. choline dehydrogenase (EC 1.1.1.-, 1.1.1.1), encoded by SA02_RS23120 or SA02_RS24040 or WP_000864936.1 or WP_000152567.1 or SA02_RS22695. Rhea 33054; KEGG R08557; MetaNetX MNXR96697.
- L-homoserine + NAD+ <-> L-Aspartate 4-semialdehyde + H+ + NADH in the cytosol. homoserine dehydrogenase (NADH) (EC 1.1.1.3), encoded by 1265665.3.1289_1.peg or 1265665.3.4159_1.peg. MetaNetX MNXR3044.
- L-homoserine + NADP+ <-> L-Aspartate 4-semialdehyde + H+ + NADPH in the cytosol. homoserine dehydrogenase (NADPH) (EC 1.1.1.3), encoded by 1265665.3.1289.peg or 1265665.3.4159.peg. MetaNetX MNXR3045.
- ATP + L-homoserine -> ADP + H+ + O-phosphonato-L-homoserine(2-) in the cytosol. homoserine kinase (EC 2.7.1.39), encoded by 1265665.3.4158_6.peg. Rhea 13988; KEGG R01771; MetaNetX MNXR100737.
- H2O + O-phosphonato-L-homoserine(2-) -> phosphate + L-threonine in the cytosol. Threonine Synthase (EC 4.2.3.1), encoded by 1265665.3.4157.peg. KEGG R01466; MetaNetX MNXR104846.
- L-threonine -> Acetaldehyde + Glycine in the cytosol. Threonine aldolase, encoded by 1265665.3.3141.peg.
- Glycine + H+ + Lipoylprotein -> S-Aminomethyldihydrolipoylprotein + CO2 in the cytosol. glycine-cleavage complex (EC 1.4.4.2), encoded by SA02_RS24660. MetaNetX MNXR55549.
- S-Aminomethyldihydrolipoylprotein + 5,6,7,8-Tetrahydrofolate -> Dihydrolipolprotein + 5,10-Methylenetetrahydrofolate + Ammonium in the cytosol. glycine cleavage complex (EC 2.1.2.10), encoded by (SA02_RS24665 and SA02_RS24670) or (WP_001028589.1 or SA02_RS17825). MetaNetX MNXR82977.
- Dihydrolipolprotein + NAD+ -> H+ + Lipoylprotein + NADH in the cytosol. glycine-cleavage complex (EC 1.8.1.4), encoded by (SA02_RS24665 and SA02_RS24660) or (unknown gene and SA02_RS24665 and unknown gene) or WP_000972961.1. MetaNetX MNXR2572.
- L-serine + 5,6,7,8-Tetrahydrofolate <-> Glycine + H2O + 5,10-Methylenetetrahydrofolate in the cytosol. Glycine Hydroxymethyltransferase, Reversible (EC 2.1.2.1), encoded by 1265665.3.3074.peg. Rhea 15484; KEGG R00945; MetaNetX MNXR100142.
- Acetyl-CoA + Glycine -> L-2-amino-3-oxobutanoic acid + CoA in the cytosol. glycine C-acetyltransferase irreversible, encoded by 1265665.3.4015_4.peg.
- NAD+ + L-threonine -> L-2-amino-3-oxobutanoic acid + H+ + NADH in the cytosol. L-threonine dehydrogenase (EC 1.1.1.103), encoded by 1265665.3.4014.peg. MetaNetX MNXR69968.
- L-threonine -> 2-Oxobutanoate + Ammonium in the cytosol. L-Threonine Deaminase (EC 4.3.1.19), encoded by 1265665.3.1395_3.peg or 1265665.3.4676_2.peg. KEGG R00996; MetaNetX MNXR104714.
- H2O + H+ + O-Carbamoyl-L-serine <-> CO2 + 2 Ammonium + Pyruvate in the cytosol. O-carbamoyl-L-serine ammonia-lyase (decarboxylating; pyruvate-forming), encoded by WP_000624277.1 or WP_000626384.1 or WP_001518989.1.
- 3-phosphonatooxypyruvate(3-) + L-glutamate -> 2-Oxoglutarate + O-Phospho-L-serine in the cytosol. Phosphoserine Transaminase (EC 2.6.1.52), encoded by 1265665.3.2322_2.peg. Rhea 14332; KEGG R04173; MetaNetX MNXR103225.
- H2O + O-Phospho-L-serine -> phosphate + L-serine in the cytosol. Phosphoserine Phosphatase (L-Serine) (EC 3.1.3.3), encoded by 1265665.3.4181_4.peg or 1265665.3.4182_4.peg or 1265665.3.4716_4.peg. Rhea 21211; KEGG R00582; MetaNetX MNXR103260.
- D-serine -> Ammonium + Pyruvate in the cytosol. d_Serine deaminase (EC 4.3.1.18), encoded by WP_000427987.1 or SA02_RS25135. MetaNetX MNXR84189.